blankName (kaist-sbml/BtaSBML2964): Sphingolipid metabolism
Organism: Homo sapiens
131 reactions and 130 genes.

- H+ + palmitoyl-CoA + serine => 3-dehydrosphinganine + CO2 + CoA in the cytosol. Palmitoyl-CoA:L-serine C-palmitoyltransferase (decarboxylating) (EC 2.3.1.50), encoded by SPTLC1 and SPTLC2 and SPTLC3. PMID 17023427, 9363775, 17331073, 11242114, 10722674, 12704216, 1317856.
- 3-dehydrosphinganine + H+ + NADPH => NADP+ + sphinganine in the cytosol. Sphinganine:NADP+ 3-oxidoreductase (EC 1.1.1.102), encoded by KDSR. PMID 15328338, 1317856.
- ATP + sphinganine => ADP + H+ + sphinganine-1-phosphate in the cytosol. ATP:sphinganine 1-phosphotransferase (EC 2.7.1.91), encoded by SPHK2 or DBP or SPHK1. PMID 10947957, 10751414, 10802064, 11410609, 2061324.
- H2O + sphinganine-1-phosphate => Pi + sphinganine in the cytosol. 3-sn-phosphatidate phosphohydrolase (EC 3.1.3.4), encoded by PLPP1 or LPIN2 or LPIN3 or LPIN1 or PLPP2 or PLPP3. PMID 12411432, 12815058, 7575445.
- sphinganine + acyl-CoA pool => CoA + dihydroceramide pool + H+ in the cytosol. MAR00750 (EC 2.3.1.24), encoded by CERS4 or CERS5 or CERS2 or CERS3 or CERS6 or CERS1. PMID 16793762, 16100120, 18165233, 1317856, 9655376.
- dihydroceramide pool + H+ + NADPH + O2 => H2O + NADP+ + phytoceramide pool in the cytosol. dihydroceramide,ferrocytochrome b5:oxygen oxidoreductase (C4-hydroxylating) (EC 1.14.-.-), encoded by DEGS1 or DEGS2. PMID 15063729.
- H2O + phytoceramide pool => phytosphingosine + fatty acid pool in the cytosol. Phytoceramide amidohydrolase (EC 3.5.1.23), encoded by ACER3 or ASAH1 or ACER1 or ACER2 or ASAH2. PMID 11356846.
- ATP + phytosphingosine => ADP + H+ + Phytosphingosine-1-Phosphate in the cytosol. Sphingosine Kinase 1, encoded by SPHK1.
- Phytosphingosine-1-Phosphate => ethanolamine-phosphate + 2-Hydroxyhexadecanal in the cytosol. Sphingosine-1-Phosphate Lyase 1 (Phytosphingosine-1-Phosphate, Cytosol), no gene assigned.
- ethanolamine-phosphate + hexadecanal => sphinganine-1-phosphate in the cytosol. Sphinganine-1-phosphate pamlmitaldehyde-lyase (EC 4.1.2.27), encoded by SGPL1. PMID 8558101, 11018465, 2061324, 5432798.
- dihydroceramide pool + H2O <=> sphinganine + fatty acid pool in the cytosol. N-acylsphingosine amidohydrolase (EC 3.5.1.23), encoded by ACER3 or ASAH1 or ACER1 or ACER2 or ASAH2. PMID 12133002, 4475632, 5810070.
- dihydroceramide pool + H+ + NADPH + O2 => ceramide pool + 2 H2O + NADP+ in the cytosol. MAR00754 (EC 1.14.-.-), encoded by DEGS1 or DEGS2. PMID 11937514, 9188692, 16137923, 9312549, 9677340, 8449895, 10880336, 10722759, 11937514, 8449895, 11937514, 10722759, 11937514, 8449895, 10880336, 10722759, 10880336.
- ceramide pool + PC-LD pool => 1,2-diacylglycerol-LD-PC pool + SM pool in the cytosol. ceramide:phosphatidylcholine cholinephosphotransferase (EC 2.7.8.27), encoded by SGMS2 or SGMS1. PMID 17449912, 14685263, 19233134, 4339164, 4817756, 17982138.
- H2O + SM pool => ceramide pool + H+ + phosphocholine in the cytosol. Sphingomyelin cholinephosphohydrolase (EC 3.1.4.12), encoded by SMPD3 or SMPD2 or SMPD4 or SMPD1 or ENPP7. PMID 10823942, 12885774, 37279.
- ceramide pool + CoA + H+ => sphingosine + acyl-CoA pool in the cytosol. acyl-CoA:sphingosine N-acyltransferase (EC 2.3.1.24), encoded by CERS4 or CERS5 or CERS2 or CERS3 or CERS6 or CERS1. PMID 17713573, 1317856, 9655376.
- ATP + sphingosine => ADP + H+ + sphingosine-1-phosphate in the cytosol. ATP:sphingosine 1-phosphotransferase (EC 2.7.1.91), encoded by SPHK2 or DBP or SPHK1. PMID 10947957, 10751414, 10802064, 11410609, 2061324.
- H2O + sphingosine-1-phosphate => Pi + sphingosine in the cytosol. 3-sn-phosphatidate phosphohydrolase (EC 3.1.3.4), encoded by PLPP1 or LPIN2 or LPIN3 or LPIN1 or PLPP2 or PLPP3. PMID 9705349.
- sphingosine-1-phosphate => ethanolamine-phosphate + hexadecenal in the cytosol. sphingosine-1-phosphate palmitaldehyde-lyase (phosphoethanolamine-forming) (EC 4.1.2.27), encoded by SGPL1. PMID 18558101, 11018465, 2061324, 5432798.
- H+ + hexadecenal + NADPH => hexadecanal + NADP+ in the cytosol. hexadecanal:NADP+ delta2-oxidoreductase (EC 1.3.1.27), no gene assigned.
- ATP + ceramide pool => ADP + ceramide-1P pool + H+ in the cytosol. ATP:ceramide 1-phosphotransferase (EC 2.7.1.138), encoded by CERK. PMID 11956206.
- ceramide-1P pool + H2O => ceramide pool + Pi in the cytosol. 3-sn-phosphatidate phosphohydrolase (EC 3.1.3.4), encoded by PLPP1 or LPIN2 or PLPPR2 or PLPPR4 or PLPPR3 or LPIN3 or LPIN1 or PLPP2 or PLPP3 or PLPP4. PMID 8403799.
- ceramide pool + UDP-glucose => glucosylceramide pool + H+ + UDP in the cytosol. UDP-glucose:N-acylsphingosine D-glucosyltransferase (EC 2.4.1.80), encoded by UGCG. PMID 10856719.
- glucosylceramide pool + H2O => ceramide pool + glucose in the cytosol. D-Glucosyl-N-acylsphingosine glucohydrolase (EC 3.2.1.45), encoded by GBA2 or GBA1 or GBA3. PMID 12133002, 4475632, 5810070.
- ceramide pool [extracellular] <=> ceramide pool [cytosol]. Ceramide Diffusion, no gene assigned.
- H2O + SM pool => sphingosylphosphorylcholine + fatty acid pool in the cytosol. MAR08245, no gene assigned.
- H2O + sphingosylphosphorylcholine => H+ + phosphocholine + sphingosine in the cytosol. MAR08246 (EC 3.1.4.12), encoded by SMPD3 or SMPD2 or SMPD4 or SMPD1 or ENPP7.
- dihydroceramide pool + NADP+ => ceramide pool + H+ + NADPH in the cytosol. MAR08219, encoded by DEGS1 or DEGS2.
- dihydroceramide pool + FAD => ceramide pool + FADH2 in the cytosol. MAR08220, encoded by DEGS1 or DEGS2.
- dihydroceramide pool + H+ + NADH + O2 => ceramide pool + 2 H2O + NAD+ in the cytosol. MAR03238, no gene assigned. PMID 10722759, 10880336, 11937514, 8449895.
- dihydroceramide pool + H+ + NADPH + O2 => H2O + NADP+ + Phytoceramide in the cytosol. Sphingolipid C-4 Hydroxylase (Des2), encoded by DEGS2.
- CDP-choline + ceramide pool <=> CMP + H+ + SM pool in the endoplasmic reticulum. MAR00763 (EC 2.7.8.3), no gene assigned. PMID 10856719, 13610834.
- H2O + sphingosine-1-phosphate => Pi + sphingosine in the extracellular. 3-sn-phosphatidate phosphohydrolase (EC 3.1.3.4), encoded by PLPP1 or PLPP2 or PLPP3. PMID 9705349.
- glucosylceramide pool + UDP-galactose => H+ + LacCer pool + UDP in the Golgi apparatus. UDP-alpha-D-galactose:beta-D-glucosyl-(1<->1)-ceramide 4-beta-D-galactosyltransferase (EC 2.4.1.-), encoded by B3GNT3.
- LacCer pool + UDP-galactose => globotriaosylceramide + H+ + UDP in the Golgi apparatus. MAR08148 (EC 2.4.1.228), encoded by A4GALT.
- globotriaosylceramide + UDP-N-acetyl-D-galactosamine => globoside + H+ + UDP in the Golgi apparatus. MAR08149 (EC 2.4.1.79), encoded by B3GALNT1.
- globoside + UDP-galactose => galactosylgloboside + H+ + UDP in the Golgi apparatus. MAR08150 (EC 2.4.1.-), encoded by B3GALT5.
- galactosylgloboside + UDP-N-acetylglucosamine => glcnac-gal-globoside + H+ + UDP in the Golgi apparatus. MAR08151 (EC 2.4.1.-), encoded by B3GNT3.
- glcnac-gal-globoside + UDP-galactose => gal-glcnac-gal-globoside + H+ + UDP in the Golgi apparatus. MAR08152 (EC 2.4.1.-), encoded by B3GNT3.
- CMP-N-acetylneuraminate + galactosylgloboside => CMP + H+ + sialyl-galactosylgloboside in the Golgi apparatus. MAR08155 (EC 2.4.99.4), encoded by ST3GAL1 or ST3GAL4 or ST3GAL2.
- CMP-N-acetylneuraminate + sialyl-galactosylgloboside => CMP + H+ + sialyl(1,3)-sialyl(2,6)-galactosylgloboside in the Golgi apparatus. MAR08156 (EC 2.4.99.-), encoded by ST6GALNAC2.
- CMP-N-acetylneuraminate + sialyl-galactosylgloboside => CMP + H+ + sialyl(2,3)-sialyl(2,6)-galactosylgloboside in the Golgi apparatus. MAR08159 (EC 2.4.99.-), encoded by ST6GALNAC2.
- CMP-N-acetylneuraminate + sialyl-galactosylgloboside => CMP + disialylgalactosylgloboside + H+ in the Golgi apparatus. MAR08162 (EC 2.4.99.8), encoded by ST8SIA1.
- galactosylgloboside + GDP-L-fucose => fucosyl-galactosylgloboside + GDP + H+ in the Golgi apparatus. MAR08221 (EC 2.4.1.69), encoded by FUT1 or FUT2.
- globoside + N-acetylgalactosamine => beta-GalNAc-globoside + H2O in the Golgi apparatus. MAR08194 (EC 2.4.1.-), encoded by B3GNT3.
- globoside + UDP-N-acetyl-D-galactosamine => alpha-GalNAc-globoside + H+ + UDP in the Golgi apparatus. MAR08198 (EC 2.4.1.88), encoded by GBGT1.
- globotriaosylceramide + UDP-galactose => galthcrm heparan sulfate + H+ + UDP in the Golgi apparatus. MAR08249 (EC 2.4.1.-), encoded by B3GNT3.
- galthcrm heparan sulfate + UDP-galactose => galgalthcrm heparan sulfate + H+ + UDP in the Golgi apparatus. MAR08250 (EC 2.4.1.-), encoded by B3GNT3.
- galgalthcrm heparan sulfate + UDP-galactose => galgalgalthcrm heparan sulfate + H+ + UDP in the Golgi apparatus. MAR08251 (EC 2.4.1.-), encoded by B3GNT3.
- LacCer pool + UDP-N-acetyl-D-galactosamine => GA2 + H+ + UDP in the Golgi apparatus. MAR08165 (EC 2.4.1.92), encoded by B4GALNT1.
- GA2 + UDP-galactose => GA1 + H+ + UDP in the Golgi apparatus. MAR08166 (EC 2.4.1.62), encoded by B3GALT4.
- CMP-N-acetylneuraminate + GA1 => CMP + GM1b + H+ in the Golgi apparatus. MAR08167 (EC 2.4.99.4), encoded by ST3GAL1 or ST3GAL4 or ST3GAL2.
- CMP-N-acetylneuraminate + GM1b => CMP + GD1alpha + H+ in the Golgi apparatus. MAR08168 (EC 2.4.99.-, 2.4.99.7), encoded by ST6GALNAC5 or ST6GALNAC4 or ST6GALNAC6 or ST6GALNAC3.
- CMP-N-acetylneuraminate + GD1alpha => CMP + GT1aalpha + H+ in the Golgi apparatus. MAR08169 (EC 2.4.99.-), encoded by ST6GALNAC2.
- CMP-N-acetylneuraminate + GT1aalpha => CMP + GQ1balpha + H+ in the Golgi apparatus. MAR08170 (EC 2.4.99.-), encoded by ST6GALNAC2.
- CMP-N-acetylneuraminate + GM1b => CMP + GD1c + H+ in the Golgi apparatus. MAR08171 (EC 2.4.99.-), encoded by ST8SIA5. PMID 9199191.
- CMP-N-acetylneuraminate + GA2 => CMP + GM2alpha + H+ in the Golgi apparatus. MAR08172 (EC 2.4.99.-), encoded by ST6GALNAC2.
- GM2alpha + UDP-galactose => GM1alpha + H+ + UDP in the Golgi apparatus. MAR08173 (EC 2.4.1.-), encoded by B3GNT3.
- CMP-N-acetylneuraminate + GM1alpha => CMP + GD1beta + H+ in the Golgi apparatus. MAR08174 (EC 2.4.99.-), encoded by ST6GALNAC2.
- CMP-N-acetylneuraminate + LacCer pool => CMP + GM3 + H+ in the Golgi apparatus. MAR08184 (EC 2.4.99.9), encoded by ST3GAL5.
- CMP-N-acetylneuraminate + GM3 => CMP + GD3 + H+ in the Golgi apparatus. MAR08179, encoded by ST8SIA1.
- CMP-N-acetylneuraminate + GD3 => CMP + GT3 + H+ in the Golgi apparatus. MAR08180 (EC 2.4.99.-), encoded by ST8SIA5. PMID 9199191.
- GT3 + UDP-N-acetyl-D-galactosamine => GT2 + H+ + UDP in the Golgi apparatus. MAR08192 (EC 2.4.1.92), encoded by B4GALNT1.
- GT2 + UDP-galactose => GT1c + H+ + UDP in the Golgi apparatus. MAR08187 (EC 2.4.1.62), encoded by B3GALT4.
- CMP-N-acetylneuraminate + GT1c => CMP + GQ1c + H+ in the Golgi apparatus. MAR08176 (EC 2.4.99.-), encoded by ST6GALNAC2.
- CMP-N-acetylneuraminate + GQ1c => CMP + GP1c + H+ in the Golgi apparatus. MAR08177 (EC 2.4.99.-), encoded by ST8SIA5. PMID 1606358.
- CMP-N-acetylneuraminate + GQ1c => CMP + GP1calpha + H+ in the Golgi apparatus. MAR08183 (EC 2.4.99.-), encoded by ST8SIA5.
- acetyl-CoA + GT3 => 9-O-acetylated-GT3 + CoA in the Golgi apparatus. MAR08228, encoded by SLC33A1.
- GD3 + UDP-N-acetyl-D-galactosamine => GD2 + H+ + UDP in the Golgi apparatus. MAR08191 (EC 2.4.1.92), encoded by B4GALNT1.
- GD2 + UDP-galactose => GD1b + H+ + UDP in the Golgi apparatus. MAR08186 (EC 2.4.1.62), encoded by B3GALT4.
- CMP-N-acetylneuraminate + GD1b => CMP + GT1b + H+ in the Golgi apparatus. MAR08189 (EC 2.4.99.4), encoded by ST3GAL1 or ST3GAL4 or ST3GAL2.
- CMP-N-acetylneuraminate + GT1b => CMP + GQ1balpha + H+ in the Golgi apparatus. MAR08178 (EC 2.4.99.-), encoded by ST6GALNAC6.
- CMP-N-acetylneuraminate + GT1b => CMP + GQ1b + H+ in the Golgi apparatus. MAR08181 (EC 2.4.99.-), encoded by ST8SIA5. PMID 9199191.
- acetyl-CoA + GD3 => 9-O-acetylated-GD3 + CoA in the Golgi apparatus. MAR08226, encoded by SLC33A1.
- GM3 + UDP-N-acetyl-D-galactosamine => GM2 + H+ + UDP in the Golgi apparatus. MAR08190 (EC 2.4.1.92), encoded by B4GALNT1.
- GM2 + UDP-galactose => GM1 + H+ + UDP in the Golgi apparatus. MAR08185 (EC 2.4.1.62), encoded by B3GALT4.
- CMP-N-acetylneuraminate + GM1 => CMP + GD1a + H+ in the Golgi apparatus. MAR08188 (EC 2.4.99.4), encoded by ST3GAL1 or ST3GAL4 or ST3GAL2.
- CMP-N-acetylneuraminate + GD1a => CMP + GT1aalpha + H+ in the Golgi apparatus. MAR08175 (EC 2.4.99.-), encoded by ST6GALNAC6.
- CMP-N-acetylneuraminate + GD1a => CMP + GT1a + H+ in the Golgi apparatus. MAR08182 (EC 2.4.99.-), encoded by ST8SIA5. PMID 9199191.
- beta-GalNAc-globoside + H+ + UDP => globoside + UDP-N-acetyl-D-galactosamine in the lysosome. MAR08197, no gene assigned.
- alpha-GalNAc-globoside + H+ + UDP => globoside + UDP-N-acetyl-D-galactosamine in the lysosome. MAR08201 (EC 3.2.1.49), encoded by NAGA.
- H2O + LacCer pool => galactose + glucosylceramide pool in the lysosome. beta-D-Galactosyl-1,4-beta-D-glucosylceramide galactohydrolase (EC 3.2.1.23), encoded by LCT and GLB1L and GLB1 and TMPPE.
- D-galactosyl-N-acylsphingosine + PAPS => H+ + PAP + sulfatide galactocerebroside in the Golgi apparatus. MAR08206 (EC 2.8.2.11), encoded by GAL3ST1.
- H2O + sulfatide galactocerebroside => D-galactosyl-N-acylsphingosine + H+ + sulfate in the lysosome. MAR08209, encoded by ARSA.
- D-galactosyl-N-acylsphingosine + H2O => ceramide pool + galactose in the lysosome. D-galactosyl-N-acylsphingosine galactohydrolase (EC 3.2.1.46), encoded by GALC.
- ceramide pool + H2O => sphingosine + fatty acid pool in the lysosome. N-Acylsphingosine amidohydrolase, encoded by ASAH1.
- digalactosylceramide + PAPS => digalactosylceramidesulfate + H+ + PAP in the Golgi apparatus. 3'-Phosphoadenylylsulfate:digalactosylceramide 3'-sulfotransferase (EC 2.8.2.11), encoded by GAL3ST1.
- digalactosylceramide + H2O => D-galactosyl-N-acylsphingosine + galactose in the lysosome. Digalactosylceramide galactohydrolase (EC 3.2.1.22), encoded by GLA.
- acetyl-CoA + GD3 => 9-O-acetylated-GD3 + CoA in the cytosol. MAR08224, encoded by SLC33A1.
- acetyl-CoA + GT3 => 9-O-acetylated-GT3 + CoA in the cytosol. MAR08227, encoded by SLC33A1.
- H2O + sphinganine-1-phosphate => Pi + sphinganine in the endoplasmic reticulum. 3-sn-phosphatidate phosphohydrolase (EC 3.1.3.-), encoded by SGPP1.
- H2O + sphingosine-1-phosphate => Pi + sphingosine in the endoplasmic reticulum. 3-sn-phosphatidate phosphohydrolase (EC 3.1.3.-), encoded by SGPP1.
- sphinganine-1-phosphate => ethanolamine-phosphate + hexadecanal in the endoplasmic reticulum. Sphinganine-1-phosphate pamlmitaldehyde-lyase (EC 4.1.2.27), encoded by SGPL1.
- H2O + sphingosine-1-phosphate => ethanolamine-phosphate + H+ + palmitate in the endoplasmic reticulum. MAR08238 (EC 4.1.2.27), encoded by SGPL1.
- ceramide pool + UDP-glucose => glucosylceramide pool + H+ + UDP in the endoplasmic reticulum. UDP-glucose:N-acylsphingosine D-glucosyltransferase (EC 2.4.1.80), encoded by UGCG.
- glucosylceramide pool + UDP-galactose => H+ + LacCer pool + UDP in the endoplasmic reticulum. UDP-alpha-D-galactose:beta-D-glucosyl-(1<->1)-ceramide 4-beta-D-galactosyltransferase (EC 2.4.1.-), encoded by GLT8D1 or B4GALT7 or PIGV or PIGB or POMGNT1 or B4GALT1 or UGGT2 or GALNTL5 or GALNT7 or B4GALT2 or A4GNT or PIGZ or GLT8D2 or B4GALT4 or GCNT7 or STT3A or UGGT1 or B4GALNT3 or PIGM or OGT or GBGT1 or B3GNT7 or B4GALT5 or B4GALT3 or B3GALT2 or B3GALNT2 or POGLUT1 or STT3B or B4GALNT2 or MGAT5B or B3GNT2 or B3GALT1 or FUT9 or POFUT3 [FUT10] or QTGAL [B3GNTL1] or B3GNT4 or B3GNT5 or B3GNT8 or B3GNT3 or FUT7 or B4GALNT4 or B3GALT5 or B3GLCT or FUT4 or POFUT4 [FUT11] or B3GNT6 or GLT6D1 or MGAT4D or B3GNT9. PMID 10856719.
- UDP-N-acetyl-D-galactosamine + Galactosyl Glucosyl Ceramide => GA2 + H+ + UDP in the Golgi apparatus. Beta-1, 4 N-Acetylgalactosaminyltransferase (EC 2.4.1.92), encoded by B4GALNT1. PMID 1601877, 8702839.
- H2O + Ganglioside Gm1 => galactose + GM2 in the lysosome. Beta-Galactosidase, Lysosomal, encoded by CTSA or GALNS or GLB1 or GM2A or PSAP or NEU1.
- GM2 + H2O => GM3 + N-acetylgalactosamine in the lysosome. Hexosaminidase A, Lysosomal, encoded by HEXB and GM2A and HEXA.
- GM3 + H2O => N-acetylneuraminate + Galactosyl Glucosyl Ceramide in the lysosome. Sialidase, Lysosomal (Neu1), encoded by CTSA and GALNS and GLB1 and NEU1.
- H2O + GA1 => galactose + GA2 in the lysosome. Beta-Galactosidase, Lysosomal, encoded by CTSA or GALNS or GLB1 or GM2A or PSAP or NEU1.
- H2O + GA2 => N-acetylgalactosamine + Galactosyl Glucosyl Ceramide in the lysosome. Hexosaminidase A;Lysosomal Or Hexosaminidase B;Lysosomal, encoded by (HEXB and GM2A and HEXA) or (HEXB and GM2A).
- H2O + GD1b => galactose + GD2 in the lysosome. Beta-Galactosidase, Lysosomal, encoded by GLB1.
- H2O + GD2 => N-acetylgalactosamine + GD3 in the lysosome. Hexosaminidase A, Lysosomal, encoded by HEXB and HEXA.
- H2O + GM1alpha => galactose + GM2alpha in the lysosome. Beta-Galactosidase Lysosomal, encoded by GLB1.
- globotriaosylceramide + H2O => galactose + Galactosyl Glucosyl Ceramide in the lysosome. Alpha-Galactosidase, Lysosomal, encoded by GLA and PSAP.
- GD1a + H2O => N-acetylneuraminate + Ganglioside Gm1 in the cytosol. Sialidase, Cytosol (Neu2), encoded by NEU2.
- H2O + Ganglioside Gm1 => GA1 + N-acetylneuraminate in the cytosol. Sialidase, Cytosol (Neu2), encoded by NEU2.
- GD1b + H2O => N-acetylneuraminate + Ganglioside Gm1 in the cytosol. Sialidase, Cytosol (Neu2), encoded by NEU2.
- GD1c + H2O => N-acetylneuraminate + GM1b in the extracellular. Sialidase, Plasma Membrane (Neu3), no gene assigned.
- H2O + GM1b => N-acetylneuraminate + GA1 in the extracellular. Sialidase, Plasma Membrane (Neu3), encoded by NEU3.
- H2O + GD1a => N-acetylneuraminate + Ganglioside Gm1 in the extracellular. Sialidase, Plasma Membrane (Neu3), encoded by NEU3.
- GQ1b + H2O => N-acetylneuraminate + GT1b in the extracellular. Sialidase, Plasma Membrane (Neu3), encoded by NEU3.
- H2O + GT1b => N-acetylneuraminate + GD1b in the extracellular. Sialidase, Plasma Membrane (Neu3), encoded by NEU3.
- H2O + GD1b => N-acetylneuraminate + Ganglioside Gm1 in the extracellular. Sialidase, Plasma Membrane (Neu3), encoded by NEU3.
- H2O + GD2 => GM2 + N-acetylneuraminate in the extracellular. Sialidase, Plasma Membrane (Neu3), encoded by NEU3.
- H2O + GM2 => N-acetylgalactosamine + GM3 in the extracellular. Hexosaminidase A, Plasma Membrane, encoded by HEXB and GM2A and HEXA.
- H2O + GM3 => N-acetylneuraminate + Galactosyl Glucosyl Ceramide in the extracellular. Sialidase, Plasma Membrane (Neu3), encoded by NEU3.
- H2O + Galactosyl Glucosyl Ceramide => galactose + glucosylceramide pool in the extracellular. Beta-Galactosidase, Plasma Membrane, encoded by GLB1.
- galactose + glucosylceramide pool => H2O + LacCer pool in the extracellular. MAR00766 (EC 3.2.1.23), encoded by LCT or GLB1L or GLB1. PMID 12133002, 4475632, 5810070.
- glucosylceramide pool + H2O => glucose + ceramide pool in the extracellular. Beta-Glucosidase, Plasma Membrane (Gba2), encoded by GBA2.
- PC-LD pool + ceramide pool => SM pool + 1,2-diacylglycerol-LD-PC pool in the extracellular. Sphingomyelin Synthase 2, encoded by SGMS2.
- GM3 + CMP-N-acetylneuraminate => CMP + H+ + GD3 in the extracellular. Alpha-N-Acetylneuraminate Alpha-2, 8-Sialyltransferase, encoded by ST8SIA4.
- H2O + GD3 => N-acetylneuraminate + GM3 in the extracellular. Sialidase, Plasma Membrane (Neu3), encoded by NEU3.
- H2O + GD1a => N-acetylneuraminate + Ganglioside Gm1 in the nucleus. Sialidase, Nucleus (Neu3 Or Neu1), encoded by NEU3 or NEU1.
- ATP + sphingosine => ADP + H+ + sphingosine-1-phosphate in the nucleus. Sphingosine Kinase 2, encoded by SPHK2.
- ATP + sphinganine => ADP + H+ + sphinganine-1-phosphate in the nucleus. Sphingosine Kinase 2, encoded by SPHK2.
- ceramide pool + CoA + H+ => sphingosine + acyl-CoA pool in the Golgi apparatus. acyl-CoA:sphingosine N-acyltransferase (EC 3.5.1.23), encoded by ASAH1 or ACER1 or ACER2 or ASAH2. PMID 16940153.
- ceramide pool + PC-LD pool => SM pool + 1,2-diacylglycerol-LD-PC pool in the Golgi apparatus. ceramide:phosphatidylcholine cholinephosphotransferase (EC 2.7.8.27), encoded by SGMS2 or SGMS1. PMID 17449912, 14976195, 14685263, 4339164, 4817756.
- H2O + SM pool => ceramide pool + H+ + phosphocholine in the Golgi apparatus. Sphingomyelin cholinephosphohydrolase (EC 3.1.4.12), encoded by SMPD3.
- ceramide pool + PC-LD pool => SM pool + 1,2-diacylglycerol-LD-PC pool in the nucleus. Sphingomyelin Synthase, no gene assigned.
- H2O + SM pool => H+ + ceramide pool + phosphocholine in the nucleus. Neutral Sphingomyelinase, encoded by SMPD3.

Genes: DEGS1, DEGS2, ACER3, ASAH1, ACER1, ACER2, ASAH2, SGMS2, SGMS1, SPTLC1, SPTLC2, SPTLC3, KDSR, SPHK2, DBP, SPHK1, PLPP1, LPIN2, LPIN3, LPIN1, PLPP2, PLPP3, SGPL1, CERS4, CERS5, CERS2, CERS3, CERS6, CERS1, CERK, UGCG, GBA2, GBA1, GBA3, GLT8D1, B4GALT7, PIGV, PIGB, POMGNT1, B4GALT1, UGGT2, GALNTL5, GALNT7, B4GALT2, A4GNT, PIGZ, GLT8D2, B4GALT4, GCNT7, STT3A, UGGT1, B4GALNT3, PIGM, OGT, GBGT1, B3GNT7, B4GALT5, B4GALT3, B3GALT2, B3GALNT2, POGLUT1, STT3B, B4GALNT2, MGAT5B, B3GNT2, B3GALT1, FUT9, POFUT3, QTGAL, B3GNT4, B3GNT5, B3GNT8, B3GNT3, FUT7, B4GALNT4, B3GALT5, B3GLCT, FUT4, POFUT4, B3GNT6, GLT6D1, MGAT4D, B3GNT9, LCT, GLB1L, GLB1, PLPPR2, PLPPR4, PLPPR3, PLPP4, SMPD3, SMPD2, SMPD4, SMPD1, ENPP7, A4GALT, B3GALNT1, ST3GAL1, ST3GAL4, ST3GAL2, ST6GALNAC2, ST8SIA1, B4GALNT1, B3GALT4, ST6GALNAC5, ST6GALNAC4, ST6GALNAC6, ST6GALNAC3, ST8SIA5, ST3GAL5, NAGA, TMPPE, GAL3ST1, ARSA, GALC, GLA, FUT1, FUT2, SLC33A1, SGPP1, CTSA, GALNS, GM2A, PSAP, NEU1, HEXB, HEXA, NEU2, NEU3, ST8SIA4